One subsystem of 1671629.0 (lanl/friendlyNets), a genome-scale metabolic model of Syntrophomonas sp. DTU018: 17 reactions and 16 genes.
The model file names no subsystems; reactions are grouped by the subsystem or pathway that their identifiers have in BiGG, VMH, KEGG or MetaCyc, so a group may be only a fragment of its pathway.

1. ATP:shikimate 3-phosphotransferase, EC 2.7.1.71
   Shikimate + ATP => 3-phosphoshikimate + ADP + H+  (cytosol)
   Genes: HCF70497.1

2. Phosphoenolpyruvate:3-phosphoshikimate 5-O-(1-carboxyvinyl)-transferase, EC 2.5.1.19
   Phosphoenolpyruvate + 3-phosphoshikimate => Phosphate + 5-O--1-Carboxyvinyl-3-phosphoshikimate  (cytosol)

3. 5-O-(1-Carboxyvinyl)-3-phosphoshikimate phosphate-lyase (chorismate-forming), EC 4.2.3.5
   5-O--1-Carboxyvinyl-3-phosphoshikimate => Phosphate + Chorismate  (cytosol)
   Genes: HCF70498.1

4. Chorismate pyruvate-lyase (amino-accepting), EC 4.1.3.27
   Chorismate + L-Glutamine => Anthranilate + Pyruvate + L-Glutamate + H+  (cytosol)
   Genes: HCF71531.1 and HCF71530.1

5. N-(5-Phospho-D-ribosyl)anthranilate:pyrophosphate phosphoribosyl-transferase, EC 2.4.2.18
   Anthranilate + PRPP => PPi + H+ + N-5-phosphoribosyl-anthranilate  (cytosol)
   Genes: HCF71529.1

6. N-(5-Phospho-beta-D-ribosyl)anthranilate ketol-isomerase, EC 5.3.1.24
   N-5-phosphoribosyl-anthranilate <=> 1-(2-carboxyphenylamino)-1-deoxyribulose 5-phosphate  (cytosol)
   Genes: HCF71527.1

7. 1-(2-Carboxyphenylamino)-1-deoxy-D-ribulose-5-phosphate carboxy-lyase(cyclizing), EC 4.1.1.48
   H+ + 1-(2-carboxyphenylamino)-1-deoxyribulose 5-phosphate => H2O + CO2 + Indoleglycerol phosphate  (cytosol)
   Genes: HCF71528.1

8. (1S,2R)-1-C-(indol-3-yl)glycerol 3-phosphate D-glyceraldehyde-3-phosphate-lyase, EC 4.1.2.8, 4.2.1.20
   Indoleglycerol phosphate <=> Glyceraldehyde3-phosphate + indol  (cytosol)
   Genes: HCF71209.1 and HCF71208.1

9. L-serine hydro-lyase (adding indole; L-tryptophan-forming), EC 4.2.1.122, 4.2.1.20
   L-Serine + indol => L-Tryptophan + H2O  (cytosol)
   Genes: HCF71209.1 and HCF71208.1

10. Chorismate pyruvatemutase, EC 5.4.99.5
   Chorismate => Prephenate  (cytosol)
   Genes: HCF70544.1 or HCF71495.1 or HCF70544.1

11. prephenate hydro-lyase (decarboxylating; phenylpyruvate-forming), EC 4.2.1.51, 4.2.1.91
   H+ + Prephenate => Phenylpyruvate + H2O + CO2  (cytosol)
   Genes: HCF70544.1 or HCF70544.1

12. Prephenate:NAD+ oxidoreductase(decarboxylating), EC 1.3.1.12
   NAD + Prephenate => NADH + CO2 + p-hydroxyphenylpyruvate  (cytosol)

13. chorismate pyruvate-lyase (amino-accepting; anthranilate-forming), EC 4.1.3.27
   NH3 + Chorismate => H2O + Pyruvate + H+ + Anthranilate  (cytosol)
   Genes: HCF71531.1 and HCF71530.1

14. Shikimate:NADP+ 3-oxidoreductase, EC 1.1.1.25, 1.1.1.282
   NADP + Shikimate <=> 3-Dehydroshikimate + NADPH + H+  (cytosol)
   Genes: HCF70500.1

15. Phosphoenolpyruvate:D-erythrose-4-phosphate C-(1-carboxyvinyl)transferase (phosphate hydrolysing, 2-carboxy-2-oxoethyl-forming), EC 2.5.1.54, 4.1.2.15
   H2O + Phosphoenolpyruvate + D-Erythrose4-phosphate => Phosphate + DAHP  (cytosol)
   Genes: HCF71526.1 or HCF70545.1

16. 2-Dehydro-3-deoxy-D-arabino-heptonate 7-phosphate phosphate-lyase (cyclyzing), EC 4.2.3.4
   DAHP => 5-Dehydroquinate + Phosphate  (cytosol)
   Genes: HCF70496.1

17. 3-Dehydroquinate hydro-lyase, EC 4.2.1.10
   5-Dehydroquinate => H2O + 3-Dehydroshikimate  (cytosol)
   Genes: HCF70473.1

Genes: HCF71209.1, HCF71208.1, HCF70497.1, HCF70496.1, HCF71531.1, HCF71530.1, HCF70544.1, HCF71495.1, HCF70500.1, HCF70498.1, HCF71527.1, HCF71529.1, HCF70473.1, HCF71526.1, HCF70545.1, HCF71528.1

Subsystem: Phenylalanine, tyrosine and tryptophan biosynthesis